De Novo Triacylglycerol Biosynthesis TG(18:0/18:1(11Z)/20:1(11Z)) (SMP0018451, PW019326)

Organism: Homo sapiens
Category: Metabolic

Description
A triglyceride (TG, triacylglycerol, TAG, or triacylglyceride) is an ester derived from glycerol and three fatty acids. Triglycerides are the main constituents of body fat in humans and other animals, as well as vegetable fat. They are also present in the blood to enable the bidirectional transference of adipose fat and blood glucose from the liver, and are a major component of human skin oils. (Wikipedia) De novo biosynthesis of triglycerides is also known as the phosphatidic acid pathway, and it is mainly associated with the liver and adipose tissue. All membrane-localized enzymes are coloured dark green in the image. First, dihydroxyacetone phosphate (or glycerone phosphate) from glycolysis is used by the cytosolic enzyme glycerol-3-phosphate dehydrogenase [NAD(+)] to synthesize sn-glycerol 3-phosphate. Second, the mitochondrial outer membrane enzyme glycerol-3-phosphate acyltransferase esterifies an acyl-group to the sn-1 position of sn-glycerol 3-phosphate to form 1-acyl-sn-glycerol 3-phosphate (lysophosphatidic acid or LPA). The next three steps are localized to the endoplasmic reticulum membrane. The enzyme 1-acyl-sn-glycerol-3-phosphate acyltransferase converts LPA into phosphatidic acid (1,2-diacyl-sn-glycerol 3-phosphate) by esterifying an acyl-group to the sn-2 position of the glycerol backbone. Next, magnesium-dependent phosphatidate phosphatase catalyzes the conversion of phosphatidic acid into diacylglycerol. Last, the enzyme diacylglycerol O-acyltransferase synthesizes triacylglycerol from diacylglycerol and a fatty acyl-CoA.

Proteins
Glycerol-3-phosphate acyltransferase 1, mitochondrial (GPAM, Q9HCL2); Glycerol-3-phosphate dehydrogenase [NAD(+)], cytoplasmic (GPD1, P21695); 1-acyl-sn-glycerol-3-phosphate acyltransferase alpha (AGPAT1, Q99943); Diacylglycerol O-acyltransferase 1 (DGAT1, O75907); Phosphatidate phosphatase LPIN1 (LPIN1, Q14693)

Metabolites
Coenzyme A; DG(18:0/18:1(11Z)/0:0); Dihydroxyacetone phosphate; Glycerol 3-phosphate; Gondoyl-CoA; Hydrogen Ion; LPA(18:0/0:0); NAD; NADH; PA(18:0/18:1(11Z)); Phosphate; Stearoyl-CoA; TG(18:0/18:1(11Z)/20:1(11Z)); Water; cis-Vaccenoyl-CoA

Reactions
1. NADH + Dihydroxyacetone phosphate + Hydrogen Ion => NAD + Glycerol 3-phosphate; enzyme: Glycerol-3-phosphate dehydrogenase [NAD(+)], cytoplasmic (GPD1)
2. Stearoyl-CoA + Glycerol 3-phosphate => Coenzyme A + LPA(18:0/0:0); enzyme: Glycerol-3-phosphate acyltransferase 1, mitochondrial (GPAM)
3. LPA(18:0/0:0) + cis-Vaccenoyl-CoA => Coenzyme A + PA(18:0/18:1(11Z)); enzyme: 1-acyl-sn-glycerol-3-phosphate acyltransferase alpha (AGPAT1)
4. Water + PA(18:0/18:1(11Z)) => DG(18:0/18:1(11Z)/0:0) + Phosphate; enzyme: Phosphatidate phosphatase LPIN1 (LPIN1)
5. Gondoyl-CoA + DG(18:0/18:1(11Z)/0:0) => TG(18:0/18:1(11Z)/20:1(11Z)) + Coenzyme A; enzyme: Diacylglycerol O-acyltransferase 1 (DGAT1)

Linked pathways
Glycolysis via Dihydroxyacetone phosphate

References
PMID 18238778, PMID 21873652, PMID 16214399, PMID 8944226, PMID 24549054, PMID 7772607, PMID 14702039, PMID 17974005